1965555.0 (lanl/friendlyNets): glycine biosynthesis II
Organism: Lachnoclostridium sp. An131
3 reactions.
The model file names no subsystems; reactions are grouped by the subsystem or pathway that their identifiers have in BiGG, VMH, KEGG or MetaCyc, so a group may be only a fragment of its pathway.

- DIHYDROLIPOYL-GCVH + NAD => PROTEIN-LIPOYLLYSINE + NADH + H+ in the cytosol. RXN-8629 (EC 1.8.1.4), no gene assigned.
- Glycine + H+ + PROTEIN-LIPOYLLYSINE => CO2 + AMINOMETHYLDIHYDROLIPOYL-GCVH in the cytosol. glycine:H-protein-lipoyllysine oxidoreductase (decarboxylating, acceptor-amino-methylating) (EC 1.4.4.2), no gene assigned.
- AMINOMETHYLDIHYDROLIPOYL-GCVH + Tetrahydrofolate => NH3 + 5-10-Methylenetetrahydrofolate + DIHYDROLIPOYL-GCVH in the cytosol. [protein]-8-S-aminomethyldihydrolipoyllysine:tetrahydrofolate aminomethyltransferase (ammonia-forming) (EC 2.1.2.10), no gene assigned.